SRR9275157.asm1 (Gibbons-Lab/2021_microbiome_course_data): TCA cycle
Organism: an organism or community that the file does not name
4 reactions and 8 genes.
The model file names no subsystems; reactions are grouped by the subsystem or pathway that their identifiers have in BiGG, VMH, KEGG or MetaCyc, so a group may be only a fragment of its pathway.

1. FRD5, EC 1.3.99.1
   Fumarate + Menaquinol 6 → Menaquinone 6 + Succinate  (cytosol)
   Genes: k141_76_81

2. 2-oxoglutarate synthase (rev) (OOR3r), EC 1.2.7.3
   2-Oxoglutarate + CoA + Oxidized ferredoxin → H+ + CO2 + Reduced ferredoxin + Succinyl-CoA  (cytosol)
   Genes: k141_168_71 and k141_168_72

3. Pyruvate carboxylase (PC), EC 6.4.1.1
   ATP + Bicarbonate + Pyruvate → ADP + H+ + Oxaloacetate + Phosphate  (cytosol)
   Genes: k141_64_75 or k141_82_15 or (k141_139_2 and k141_64_75) or (k141_28_2 and k141_64_75)

4. Pyruvate dehydrogenase (dihydrolipoamide dehydrogenase) reversible (PDHcr), EC 1.8.1.4
   Dihydrolipoamide + NAD+ → H+ + Lipoamide + NADH  (cytosol)
   Genes: k141_76_77